Transport [c, ce] in an organism or community that the file does not name
Subsystem of tarmodel2 (hongzhonglu/AlphaGEM), a genome-scale metabolic model of an organism or community that the file does not name. It holds 36 reactions and 30 genes.

1. ergosterol transport
   ergosterol [ce] <-> ergosterol [cytosol]
   Genes: A0A1D8PE84 or Q5ANA3 or A0A1D8PK15 or P78595 or A0A1D8PCM6 or A0A1D8PQ95
   Evidence: PMID 17434796

2. fecosterol transport
   fecosterol [ce] <-> fecosterol [cytosol]
   Genes: A0A1D8PE84 or Q5ANA3 or A0A1D8PK15 or P78595 or A0A1D8PCM6 or A0A1D8PQ95
   Evidence: PMID 17434796

3. (1->3)-beta-D-glucan transport
   (1->3)-beta-D-glucan [ce] <-> (1->3)-beta-D-glucan [cytosol]

4. choline transport
   choline [ce] <-> choline [cytosol]
   Genes: Q5AB93 or A0A1D8PGA9 or A0A1D8PS37 or Q5ACZ5 or Q59RL1 or A0A1D8PCS6 or A0A1D8PU37 or A0A1D8PU34 or Q59RL1 or A0A1D8PU37

5. zymosterol transport
   zymosterol [ce] <-> zymosterol [cytosol]
   Genes: A0A1D8PE84 or Q5ANA3 or A0A1D8PK15 or P78595 or A0A1D8PCM6 or A0A1D8PQ95

6. ATP transport, cytoplasm-cell envelope
   ATP [cytosol] <-> ATP [ce]

7. ADP transport, cytoplasm-cell envelope
   ADP [cytosol] <-> ADP [ce]

8. H+ transport, cytoplasm-cell envelope
   H+ [cytosol] <-> H+ [ce]

9. H2O transport, cytoplasm-cell envelope
   H2O [cytosol] <-> H2O [ce]
   Genes: unknown gene

10. phosphate transport, cytoplasm-cell envelope
   phosphate [cytosol] <-> phosphate [ce]
   Genes: A0A1D8PDP9 or A0A1D8PU21 or Q5AGW0

11. sn-glycero-3-phosphocholine transport, cell envelope-cytoplasm
   sn-glycero-3-phosphocholine [ce] <-> sn-glycero-3-phosphocholine [cytosol]
   Genes: A0A1D8PN14 or Q59Q30 or Q5A1L6 or A0A1D8PCL5 or A0A1D8PGN2 or Q5A9E8 or A0A1D8PN12 or Q5AP58 or A0A1D8PCW2 or A0A1D8PQL0 or Q59WF2 or A0A1D8PSH1 or Q5AP58 or Q5A6K2

12. 1-(sn-glycero-3-phospho)-1D-myo-inositol transport, cell envelope-cytoplasm
   1-(sn-glycero-3-phospho)-1D-myo-inositol [ce] <-> 1-(sn-glycero-3-phospho)-1D-myo-inositol [cytosol]
   Genes: A0A1D8PN14 or Q59Q30 or Q5A1L6 or A0A1D8PCL5 or A0A1D8PGN2 or Q5A9E8 or A0A1D8PN12 or Q5AP58 or A0A1D8PCW2 or A0A1D8PQL0 or Q59WF2 or A0A1D8PSH1 or Q5AP58 or Q5A6K2

13. palmitate transport, cell envelope-cytoplasm
   palmitate [ce] <-> palmitate [cytosol]

14. palmitoleate transport, cell envelope-cytoplasm
   palmitoleate [ce] <-> palmitoleate [cytosol]

15. stearate transport, cell envelope-cytoplasm
   stearate [ce] <-> stearate [cytosol]

16. oleate transport, cell envelope-cytoplasm
   oleate [ce] <-> oleate [cytosol]

17. icosanoyl-CoA transport, cell envelope-cytoplasm
   icosanoyl-CoA [ce] <-> icosanoyl-CoA [cytosol]

18. docosanoyl-CoA transport, cell envelope-cytoplasm
   docosanoyl-CoA [ce] <-> docosanoyl-CoA [cytosol]

19. tetracosanoyl-CoA transport, cell envelope-cytoplasm
   tetracosanoyl-CoA [ce] <-> tetracosanoyl-CoA [cytosol]

20. hexacosanoyl-CoA transport, cell envelope-cytoplasm
   hexacosanoyl-CoA [ce] <-> hexacosanoyl-CoA [cytosol]

21. 1-phosphatidyl-1D-myo-inositol 4,5-bisphosphate (1-16:0, 2-16:1) transport, cell envelope-cytoplasm
   1-phosphatidyl-1D-myo-inositol 4,5-bisphosphate (1-16:0, 2-16:1) [ce] <-> 1-phosphatidyl-1D-myo-inositol 4,5-bisphosphate (1-16:0, 2-16:1) [cytosol]

22. 1-phosphatidyl-1D-myo-inositol 4,5-bisphosphate (1-16:1, 2-16:1) transport, cell envelope-cytoplasm
   1-phosphatidyl-1D-myo-inositol 4,5-bisphosphate (1-16:1, 2-16:1) [ce] <-> 1-phosphatidyl-1D-myo-inositol 4,5-bisphosphate (1-16:1, 2-16:1) [cytosol]

23. 1-phosphatidyl-1D-myo-inositol 4,5-bisphosphate (1-18:0, 2-16:1) transport, cell envelope-cytoplasm
   1-phosphatidyl-1D-myo-inositol 4,5-bisphosphate (1-18:0, 2-16:1) [ce] <-> 1-phosphatidyl-1D-myo-inositol 4,5-bisphosphate (1-18:0, 2-16:1) [cytosol]

24. 1-phosphatidyl-1D-myo-inositol 4,5-bisphosphate (1-18:1, 2-16:1) transport, cell envelope-cytoplasm
   1-phosphatidyl-1D-myo-inositol 4,5-bisphosphate (1-18:1, 2-16:1) [ce] <-> 1-phosphatidyl-1D-myo-inositol 4,5-bisphosphate (1-18:1, 2-16:1) [cytosol]

25. 1-phosphatidyl-1D-myo-inositol 4,5-bisphosphate (1-16:0, 2-18:1) transport, cell envelope-cytoplasm
   1-phosphatidyl-1D-myo-inositol 4,5-bisphosphate (1-16:0, 2-18:1) [ce] <-> 1-phosphatidyl-1D-myo-inositol 4,5-bisphosphate (1-16:0, 2-18:1) [cytosol]

26. 1-phosphatidyl-1D-myo-inositol 4,5-bisphosphate (1-16:1, 2-18:1) transport, cell envelope-cytoplasm
   1-phosphatidyl-1D-myo-inositol 4,5-bisphosphate (1-16:1, 2-18:1) [ce] <-> 1-phosphatidyl-1D-myo-inositol 4,5-bisphosphate (1-16:1, 2-18:1) [cytosol]

27. 1-phosphatidyl-1D-myo-inositol 4,5-bisphosphate (1-18:0, 2-18:1) transport, cell envelope-cytoplasm
   1-phosphatidyl-1D-myo-inositol 4,5-bisphosphate (1-18:0, 2-18:1) [ce] <-> 1-phosphatidyl-1D-myo-inositol 4,5-bisphosphate (1-18:0, 2-18:1) [cytosol]

28. 1-phosphatidyl-1D-myo-inositol 4,5-bisphosphate (1-18:1, 2-18:1) transport, cell envelope-cytoplasm
   1-phosphatidyl-1D-myo-inositol 4,5-bisphosphate (1-18:1, 2-18:1) [ce] <-> 1-phosphatidyl-1D-myo-inositol 4,5-bisphosphate (1-18:1, 2-18:1) [cytosol]

29. 1-phosphatidyl-1D-myo-inositol 4-phosphate (1-16:0, 2-16:1) transport, cell envelope-cytoplasm
   1-phosphatidyl-1D-myo-inositol 4-phosphate (1-16:0, 2-16:1) [ce] <-> 1-phosphatidyl-1D-myo-inositol 4-phosphate (1-16:0, 2-16:1) [cytosol]

30. 1-phosphatidyl-1D-myo-inositol 4-phosphate (1-16:1, 2-16:1) transport, cell envelope-cytoplasm
   1-phosphatidyl-1D-myo-inositol 4-phosphate (1-16:1, 2-16:1) [ce] <-> 1-phosphatidyl-1D-myo-inositol 4-phosphate (1-16:1, 2-16:1) [cytosol]

31. 1-phosphatidyl-1D-myo-inositol 4-phosphate (1-18:0, 2-16:1) transport, cell envelope-cytoplasm
   1-phosphatidyl-1D-myo-inositol 4-phosphate (1-18:0, 2-16:1) [ce] <-> 1-phosphatidyl-1D-myo-inositol 4-phosphate (1-18:0, 2-16:1) [cytosol]

32. 1-phosphatidyl-1D-myo-inositol 4-phosphate (1-18:1, 2-16:1) transport, cell envelope-cytoplasm
   1-phosphatidyl-1D-myo-inositol 4-phosphate (1-18:1, 2-16:1) [ce] <-> 1-phosphatidyl-1D-myo-inositol 4-phosphate (1-18:1, 2-16:1) [cytosol]

33. 1-phosphatidyl-1D-myo-inositol 4-phosphate (1-16:0, 2-18:1) transport, cell envelope-cytoplasm
   1-phosphatidyl-1D-myo-inositol 4-phosphate (1-16:0, 2-18:1) [ce] <-> 1-phosphatidyl-1D-myo-inositol 4-phosphate (1-16:0, 2-18:1) [cytosol]

34. 1-phosphatidyl-1D-myo-inositol 4-phosphate (1-16:1, 2-18:1) transport, cell envelope-cytoplasm
   1-phosphatidyl-1D-myo-inositol 4-phosphate (1-16:1, 2-18:1) [ce] <-> 1-phosphatidyl-1D-myo-inositol 4-phosphate (1-16:1, 2-18:1) [cytosol]

35. 1-phosphatidyl-1D-myo-inositol 4-phosphate (1-18:0, 2-18:1) transport, cell envelope-cytoplasm
   1-phosphatidyl-1D-myo-inositol 4-phosphate (1-18:0, 2-18:1) [ce] <-> 1-phosphatidyl-1D-myo-inositol 4-phosphate (1-18:0, 2-18:1) [cytosol]

36. 1-phosphatidyl-1D-myo-inositol 4-phosphate (1-18:1, 2-18:1) transport, cell envelope-cytoplasm
   1-phosphatidyl-1D-myo-inositol 4-phosphate (1-18:1, 2-18:1) [ce] <-> 1-phosphatidyl-1D-myo-inositol 4-phosphate (1-18:1, 2-18:1) [cytosol]